One subsystem of Generated by homology with MetaCyc database (JunGeng/Microbiota-D3), a genome-scale metabolic model of Edwardsiella tarda: 8 reactions and 7 genes.

1. 1-deoxy-D-xylulose-5-phosphate synthase;1-deoxy-D-xylulose 5-phosphate synthase;1-deoxyxylulose-5-phosphate synthase, EC 2.2.1.7
   D-glyceraldehyde 3-phosphate + H+ + pyruvate -> CO2 + 1-deoxy-D-xylulose 5-phosphate  (system)
   Genes: WP_005283421.1

2. 1-deoxy-D-xylulose 5-phosphate reductoisomerase;1-deoxy-D-ribulose 5-phosphate reductoisomerase, EC 1.1.1.267
   2-C-methyl-D-erythritol 4-phosphate + NADP+ <-> 1-deoxy-D-xylulose 5-phosphate + NADPH + H+  (system)
   Genes: ispC

3. 4-(cytidine 5'-diphospho)-2-C-methyl-D-erythritol kinase;4-diphosphocytidyl-2-C-methyl-D-erythritol kinase, EC 2.7.1.148
   4-(cytidine 5'-diphospho)-2-C-methyl-D-erythritol + ATP -> 2-phospho-4-(cytidine 5'-diphospho)-2-C-methyl-D-erythritol + ADP + H+  (system)
   Genes: ispE

4. 2-C-methyl-D-erythritol 2,4-cyclodiphosphate synthase;2C-methyl-D-erythritol 2,4-cyclodiphosphate synthase, EC 4.6.1.12
   2-phospho-4-(cytidine 5'-diphospho)-2-C-methyl-D-erythritol -> 2-C-methyl-D-erythritol-2,4-cyclodiphosphate + CMP  (system)
   Genes: ispF

5. 1-hydroxy-2-methyl-2-(E)-butenyl 4-diphosphate synthase, EC 1.17.7.3
   2-C-methyl-D-erythritol-2,4-cyclodiphosphate + Reduced-flavodoxins -> (E)-4-hydroxy-3-methylbut-2-en-1-yl diphosphate + Oxidized-flavodoxins + H+ + H2O  (system)
   Genes: ispG

6. isopentenyl-diphosphate:NAD(P)+ oxidoreductase, EC 1.17.7.4
   (E)-4-hydroxy-3-methylbut-2-en-1-yl diphosphate + 2 H+ + 2 Reduced-ferredoxins -> isopentenyl diphosphate + 2 Oxidized-ferredoxins + H2O  (system)
   Genes: ispH

7. isopentenyl-diphosphate Delta-isomerase;isopentenyl-diphosphate delta-isomerase;isopentenyl diphosphate isomerase;isopentenyl pyrophosphate isomerase;IPP isomerase, EC 5.3.3.2
   isopentenyl diphosphate <-> dimethylallyl diphosphate  (system)
   Genes: WP_005290867.1

8. dimethylallyl-diphosphate:NAD(P)+ oxidoreductase, EC 1.17.7.4
   (E)-4-hydroxy-3-methylbut-2-en-1-yl diphosphate + 2 H+ + 2 Reduced-ferredoxins -> dimethylallyl diphosphate + 2 Oxidized-ferredoxins + H2O  (system)
   Genes: ispH

Subsystem: methylerythritol phosphate pathway I